EColiCore2 (ECC2) (klamt-lab/CommModelPy): genome-scale metabolic model of an organism or community that the file does not name
File ecolicore2triple__dG0_ARB_no_h2o_no_pi__metabolites_periplasmic_cytosolic.xml in the GitHub repository klamt-lab/CommModelPy.

The model has 3193 reactions, 1882 metabolites and 0 genes. Metabolites by compartment: internal_Species 1458, exchg 424.
The model file names no subsystems; reactions are grouped by the subsystem or pathway that their identifiers have in BiGG, VMH, KEGG or MetaCyc, so a group may be only a fragment of its pathway.

Subsystems (reactions, genes):
- Reactions with no subsystem: 1404, 0
- Transport: 1269, 0
- Exchange and demand reactions: 520, 0

Biomass reaction Ec biomass iJO1366 core 53p95M: 0.000223 10-Formyltetrahydrofolate [internal_Species] + 2.6e-05 [2Fe-2S]iron-sulfurcluster [internal_Species] + 0.000223 2-Octaprenyl-6-hydroxyphenol [internal_Species] + 0.00026 [4Fe-4S]iron-sulfurcluster [internal_Species] + 0.51369 L-Alanine [internal_Species] + 0.000223 S-Adenosyl-L-methionine [internal_Species] + 0.29579 L-Arginine [internal_Species] + 0.24105 L-Asparagine [internal_Species] + 0.24105 L-Aspartate [internal_Species] + 54.1248 ATP [internal_Species] + 0.000122 bis-molybdopteringuaninedinucleotide [internal_Species] + 2e-06 Biotin [internal_Species] + 0.005205 Calcium [internal_Species] + 0.005205 Chloride [internal_Species] + 0.000576 CoenzymeA [internal_Species] + 2.5e-05 Co2+ [internal_Species] + 0.13351 CTP [internal_Species] + 0.000709 Cu2+ [internal_Species] + 0.09158 L-Cysteine [internal_Species] + 0.026166 dATP [internal_Species] + 0.027017 dCTP [internal_Species] + 0.027017 dGTP [internal_Species] + 0.026166 dTTP [internal_Species] + 0.000223 Flavinadeninedinucleotideoxidized [internal_Species] + 0.006715 Fe2+ [internal_Species] + 0.007808 Fe3+ [internal_Species] + 0.26316 L-Glutamine [internal_Species] + 0.26316 L-Glutamate [internal_Species] + 0.61264 Glycine [internal_Species] + 0.2151 GTP [internal_Species] + 48.6015 H2O [internal_Species] + 0.094738 L-Histidine [internal_Species] + 0.29053 L-Isoleucine [internal_Species] + 0.19519 potassium [internal_Species] + 0.45053 L-Leucine [internal_Species] + 0.34316 L-Lysine [internal_Species] + 0.15369 L-Methionine [internal_Species] + 0.008675 magnesium [internal_Species] + 0.000223 5,10-Methylenetetrahydrofolate [internal_Species] + 0.000691 Mn2+ [internal_Species] + 7e-06 Molybdate [internal_Species] + 0.001831 Nicotinamideadeninedinucleotide [internal_Species] + 0.000447 Nicotinamideadeninedinucleotidephosphate [internal_Species] + 0.013013 Ammonium [internal_Species] + 0.000323 nickel [internal_Species] + 0.017868 phosphatidylethanolamine(dihexadecanoyl,n-C16:0) [internal_Species] + 0.054154 phosphatidylethanolamine(dihexadec-9enoyl,n-C16:1) [internal_Species] + 0.18527 L-Phenylalanine [internal_Species] + 0.000223 Protoheme [internal_Species] + 0.22106 L-Proline [internal_Species] + 0.000223 Pyridoxal5#-phosphate [internal_Species] + 0.000223 Riboflavin [internal_Species] + 0.21579 L-Serine [internal_Species] + 0.000223 Siroheme [internal_Species] + 0.004338 Sulfate [internal_Species] + 0.000223 5,6,7,8-Tetrahydrofolate [internal_Species] + 0.000223 Thiaminediphosphate [internal_Species] + 0.25369 L-Threonine [internal_Species] + 0.056843 L-Tryptophan [internal_Species] + 0.1379 L-Tyrosine [internal_Species] + 5.5e-05 Undecaprenyldiphosphate [internal_Species] + 0.1441 UTP [internal_Species] + 0.42316 L-Valine [internal_Species] + 0.000341 Zinc [internal_Species] + 0.019456 KDO(2)-lipidIV(A) [internal_Species] + 0.013894 twodisacharidelinkedmureinunits,pentapeptidecrosslinkedtetrapeptide(A2pm-D-ala)(middleofchain) [internal_Species] + 0.045946 phosphatidylethanolamine(dihexadecanoyl,n-C16:0) [internal_Species] + 0.02106 phosphatidylethanolamine(dihexadec-9enoyl,n-C16:1) [internal_Species] => 53.95 ADP [internal_Species] + 53.95 H+ [internal_Species] + 53.9457 Phosphate [internal_Species] + 0.7739 Diphosphate [internal_Species] + community_biomass [exchg]

Biomass reaction Ec biomass iJO1366 core 53p95M: 0.000223 10-Formyltetrahydrofolate [internal_Species] + 2.6e-05 [2Fe-2S]iron-sulfurcluster [internal_Species] + 0.000223 2-Octaprenyl-6-hydroxyphenol [internal_Species] + 0.00026 [4Fe-4S]iron-sulfurcluster [internal_Species] + 0.51369 L-Alanine [internal_Species] + 0.000223 S-Adenosyl-L-methionine [internal_Species] + 0.29579 L-Arginine [internal_Species] + 0.24105 L-Asparagine [internal_Species] + 0.24105 L-Aspartate [internal_Species] + 54.1248 ATP [internal_Species] + 0.000122 bis-molybdopteringuaninedinucleotide [internal_Species] + 2e-06 Biotin [internal_Species] + 0.005205 Calcium [internal_Species] + 0.005205 Chloride [internal_Species] + 0.000576 CoenzymeA [internal_Species] + 2.5e-05 Co2+ [internal_Species] + 0.13351 CTP [internal_Species] + 0.000709 Cu2+ [internal_Species] + 0.09158 L-Cysteine [internal_Species] + 0.026166 dATP [internal_Species] + 0.027017 dCTP [internal_Species] + 0.027017 dGTP [internal_Species] + 0.026166 dTTP [internal_Species] + 0.000223 Flavinadeninedinucleotideoxidized [internal_Species] + 0.006715 Fe2+ [internal_Species] + 0.007808 Fe3+ [internal_Species] + 0.26316 L-Glutamine [internal_Species] + 0.26316 L-Glutamate [internal_Species] + 0.61264 Glycine [internal_Species] + 0.2151 GTP [internal_Species] + 48.6015 H2O [internal_Species] + 0.094738 L-Histidine [internal_Species] + 0.29053 L-Isoleucine [internal_Species] + 0.19519 potassium [internal_Species] + 0.45053 L-Leucine [internal_Species] + 0.34316 L-Lysine [internal_Species] + 0.15369 L-Methionine [internal_Species] + 0.008675 magnesium [internal_Species] + 0.000223 5,10-Methylenetetrahydrofolate [internal_Species] + 0.000691 Mn2+ [internal_Species] + 7e-06 Molybdate [internal_Species] + 0.001831 Nicotinamideadeninedinucleotide [internal_Species] + 0.000447 Nicotinamideadeninedinucleotidephosphate [internal_Species] + 0.013013 Ammonium [internal_Species] + 0.000323 nickel [internal_Species] + 0.017868 phosphatidylethanolamine(dihexadecanoyl,n-C16:0) [internal_Species] + 0.054154 phosphatidylethanolamine(dihexadec-9enoyl,n-C16:1) [internal_Species] + 0.18527 L-Phenylalanine [internal_Species] + 0.000223 Protoheme [internal_Species] + 0.22106 L-Proline [internal_Species] + 0.000223 Pyridoxal5#-phosphate [internal_Species] + 0.000223 Riboflavin [internal_Species] + 0.21579 L-Serine [internal_Species] + 0.000223 Siroheme [internal_Species] + 0.004338 Sulfate [internal_Species] + 0.000223 5,6,7,8-Tetrahydrofolate [internal_Species] + 0.000223 Thiaminediphosphate [internal_Species] + 0.25369 L-Threonine [internal_Species] + 0.056843 L-Tryptophan [internal_Species] + 0.1379 L-Tyrosine [internal_Species] + 5.5e-05 Undecaprenyldiphosphate [internal_Species] + 0.1441 UTP [internal_Species] + 0.42316 L-Valine [internal_Species] + 0.000341 Zinc [internal_Species] + 0.019456 KDO(2)-lipidIV(A) [internal_Species] + 0.013894 twodisacharidelinkedmureinunits,pentapeptidecrosslinkedtetrapeptide(A2pm-D-ala)(middleofchain) [internal_Species] + 0.045946 phosphatidylethanolamine(dihexadecanoyl,n-C16:0) [internal_Species] + 0.02106 phosphatidylethanolamine(dihexadec-9enoyl,n-C16:1) [internal_Species] => 53.95 ADP [internal_Species] + 53.95 H+ [internal_Species] + 53.9457 Phosphate [internal_Species] + 0.7739 Diphosphate [internal_Species] + community_biomass [exchg]